CDP-diacylglycerol biosynthesis III in an organism or community that the file does not name
Subsystem of UTI89 (PaulineGHG/aucomana), a genome-scale metabolic model of an organism or community that the file does not name. It holds 4 reactions and 6 genes.

- H+ + glycerone phosphate + NAD(P)H → sn-glycerol 3-phosphate + NAD(P)+ in the cytosol. glycerol-3-phosphate dehydrogenase (NAD+), encoded by UTI89_C4149.
- sn-glycerol 3-phosphate + an acyl phosphate → a 1-acyl-sn-glycerol 3-phosphate + phosphate in the cytosol. acyl phosphate:glycerol-3-phosphate acyltransferase, encoded by UTI89_C3495.
- an acyl-[acyl-carrier protein] + a 1-acyl-sn-glycerol 3-phosphate → a 1,2-diacyl-sn-glycerol 3-phosphate + a soluble [acyl-carrier protein] in the cytosol. 1-acyl-sn-glycerol-3-phosphate acyltransferase, encoded by (UTI89_C3444) or (UTI89_C4450).
- H+ + CTP + a 1,2-diacyl-sn-glycerol 3-phosphate → a CDP-diacylglycerol + diphosphate in the cytosol. phosphatidate cytidylyltransferase, encoded by (UTI89_C1631) or (UTI89_C0190).

Genes: UTI89_C3444, UTI89_C4450, UTI89_C1631, UTI89_C0190, UTI89_C4149, UTI89_C3495